AGORA2 Escherichia coli KTE147: Ascorbate and aldarate metabolism
Organism: Escherichia coli KTE147
8 reactions and 12 genes.

reaction | equation | compartment | EC | gene rule | PMID
2-Dehydro-3-deoxy-L-arabinonate hydro-lyase | 2-Dehydro-3-deoxy-L-pentonate -> 2,5-Dioxopentanoate + H2O | cytosol | 4.2.1.43 | A313_RS18695 or WP_000048190.1 | -
L-ascorbate 6-phosphate lactonase | L-ascorbate-6-phosphate + H2O -> 3-keto-L-gulonate-6-phosphate + H+ | cytosol | 3.1.1.- | A313_RS08265 | -
galactarate dehydratase | D-Galactarate -> 5-Dehydro-4-deoxy-D-glucarate + H2O | cytosol | 4.2.1.42 | A313_RS13575 or (WP_001226612.1 or A313_RS10300) | -
5-dehydro-4-deoxyglucarate aldolase | 5-Dehydro-4-deoxy-D-glucarate -> 2-Hydroxy-3-oxopropanoate + Pyruvate | cytosol | 4.1.2.20 | A313_RS13585 | -
2-dehydro-3-deoxyglucarate aldolase (EC 4.1.2.20) | 2-Hydroxy-3-oxopropanoate + Pyruvate <-> 2-Dehydro-3-deoxy-D-glucarate | cytosol | 4.1.2.20 | A313_RS13585 | -
glucarate dehydratase | D-glucarate(2-) -> 5-Dehydro-4-deoxy-D-glucarate + H2O | cytosol | 4.2.1.40 | WP_000098256.1 or WP_000211754.1 or A313_RS15420 | -
D-glucarate hydro-lyase | D-glucarate(2-) -> 2-Dehydro-3-deoxy-D-glucarate + H2O | cytosol | 4.2.1.40 | A313_RS15420 or WP_000098256.1 or WP_000211754.1 | -
L-Gulono-1,4-lactone lactonohydrolase | L-gulono-1,4-lactone + H2O <-> L-gulonate + H+ | cytosol | - | WP_000152957.1 or WP_000635545.1 | -